A KEGG organism pathway
Organism: Thalassolituus oleivorans R6-15 (Prokaryotes > Bacteria > other Gammaproteobacteria > Thalassolituus)
The steps and any description are KEGG's general ones. This genome's genes are matched to them by orthology.

[Reaction sequence 1]
Step 1: UDP-N-acetyl-alpha-D-glucosamine => UDP-N-acetyl-2-amino-2-deoxy-D-glucuronate. UDP-N-acetyl-alpha-D-glucosamine + 2 NAD+ + H2O <=> UDP-N-acetyl-2-amino-2-deoxy-D-glucuronate + 2 NADH + 2 H+ (R00421, EC 1.1.1.136). Catalysed by UDP-N-acetyl-D-glucosamine/UDP-N-acetyl-D-galactosamine dehydrogenase: R615_06285.
Step 2: UDP-N-acetyl-2-amino-2-deoxy-D-glucuronate => UDP-2-acetamido-2-deoxy-alpha-D-ribo-hex-3-uluronate. UDP-N-acetyl-2-amino-2-deoxy-D-glucuronate + NAD+ <=> UDP-2-acetamido-2-deoxy-alpha-D-ribo-hex-3-uluronate + NADH + H+ (R10140, EC 1.1.1.335). Catalysed by UDP-N-acetyl-2-amino-2-deoxyglucuronate dehydrogenase: R615_06290.
Step 3: UDP-2-acetamido-2-deoxy-alpha-D-ribo-hex-3-uluronate => UDP-2-acetamido-3-amino-2,3-dideoxy-alpha-D-glucuronate. UDP-2-acetamido-2-deoxy-alpha-D-ribo-hex-3-uluronate + L-Glutamate <=> UDP-2-acetamido-3-amino-2,3-dideoxy-alpha-D-glucuronate + 2-Oxoglutarate (R10141, EC 2.6.1.98). Catalysed by UDP-2-acetamido-2-deoxy-ribo-hexuluronate aminotransferase: R615_06300.
Step 4: UDP-2-acetamido-3-amino-2,3-dideoxy-alpha-D-glucuronate => UDP-2,3-diacetamido-2,3-dideoxy-alpha-D-glucuronate. Acetyl-CoA + UDP-2-acetamido-3-amino-2,3-dideoxy-alpha-D-glucuronate <=> CoA + UDP-2,3-diacetamido-2,3-dideoxy-alpha-D-glucuronate (R10100, EC 2.3.1.201). Catalysed by UDP-2-acetamido-3-amino-2,3-dideoxy-glucuronate N-acetyltransferase: R615_06295.
Step 5: UDP-2,3-diacetamido-2,3-dideoxy-alpha-D-glucuronate <=> UDP-2,3-diacetamido-2,3-dideoxy-alpha-D-mannuronate (R09600, EC 5.1.3.23). Catalysed by UDP-GlcNAc3NAcA epimerase: R615_06315.

[Reaction sequence 2]
Step 1: D-Glucose 1-phosphate => dTDP-glucose. dTTP + D-Glucose 1-phosphate <=> Diphosphate + dTDP-glucose (R02328, EC 2.7.7.24). Catalysed by glucose-1-phosphate thymidylyltransferase: R615_04975, R615_06335.
Step 2: dTDP-glucose => dTDP-4-oxo-6-deoxy-D-glucose. dTDP-glucose <=> dTDP-4-oxo-6-deoxy-D-glucose + H2O (R06513, EC 4.2.1.46). Catalysed by dTDP-glucose 4,6-dehydratase: R615_04970, R615_06330.
Step 3: dTDP-4-oxo-6-deoxy-D-glucose <=> dTDP-4-dehydro-beta-L-rhamnose (R06514, EC 5.1.3.13). Catalysed by dTDP-4-dehydrorhamnose 3,5-epimerase: R615_04980.
Step 4: dTDP-4-dehydro-beta-L-rhamnose => dTDP-L-rhamnose. dTDP-L-rhamnose + NADP+ <=> dTDP-4-dehydro-beta-L-rhamnose + NADPH + H+ (R02777, EC 1.1.1.133). Catalysed by dTDP-4-dehydrorhamnose reductase: R615_14030, R615_04985.

[Reaction sequence 3]
Step 1: GDP-mannose => GDP-4-dehydro-6-deoxy-D-mannose. GDP-mannose <=> GDP-4-dehydro-6-deoxy-D-mannose + H2O (R00888, EC 4.2.1.47). Catalysed by GDPmannose 4,6-dehydratase: R615_04865.
Step 2: GDP-4-dehydro-6-deoxy-D-mannose => GDP-L-fucose. GDP-L-fucose + NADP+ <=> GDP-4-dehydro-6-deoxy-D-mannose + NADPH + H+ (R05692, EC 1.1.1.271). Catalysed by GDP-L-fucose synthase: R615_04870.

[Further reactions]
  UDP-glucose => UDP-glucuronate. UDP-glucose + H2O + 2 NAD+ <=> UDP-glucuronate + 2 NADH + 2 H+ (R00286, EC 1.1.1.22). Catalysed by UDPglucose 6-dehydrogenase: R615_04990, R615_08800.
  UDP-N-acetyl-D-galactosamine => UDP-N-acetyl-D-galactosaminuronic acid. UDP-N-acetyl-D-galactosamine + 2 NAD+ + H2O <=> UDP-N-acetyl-D-galactosaminuronic acid + 2 NADH + 2 H+ (R06894, EC 1.1.1.-). Catalysed by UDP-N-acetyl-D-glucosamine/UDP-N-acetyl-D-galactosamine dehydrogenase: R615_06285.
  D-Mannose 1-phosphate <=> GDP-mannose. GTP + D-Mannose 1-phosphate <=> Diphosphate + GDP-mannose (R00885, EC 2.7.7.13). Catalysed by mannose-1-phosphate guanylyltransferase: cpsB (R615_04940).
  D-Glucose 1-phosphate <=> UDP-glucose. UTP + D-Glucose 1-phosphate <=> Diphosphate + UDP-glucose (R00289, EC 2.7.7.9). Catalysed by UTP--glucose-1-phosphate uridylyltransferase: R615_07075.
  N-Acetyl-alpha-D-glucosamine 1-phosphate => UDP-N-acetyl-alpha-D-glucosamine. UTP + N-Acetyl-alpha-D-glucosamine 1-phosphate <=> Diphosphate + UDP-N-acetyl-alpha-D-glucosamine (R00416, EC 2.7.7.23). Catalysed by bifunctional UDP-N-acetylglucosamine pyrophosphorylase / glucosamine-1-phosphate N-acetyltransferase: glmU (R615_15775).

[Other genes on the map]
  R615_06380: UDP-glucose 4-epimerase [K01784; EC 5.1.3.2]
  R615_08115: NAD dependent epimerase/dehydratase [K08679; EC 5.1.3.6]
  R615_04945: phosphomannomutase [K01840; EC 5.4.2.8]

[Compounds on the reference map, across all species]
UDP-glucose; UDP-N-acetyl-alpha-D-glucosamine; UDP-alpha-D-galactose; D-Fructose 6-phosphate; GDP-mannose; D-Glucose 1-phosphate; CMP-N-acetylneuraminate; UDP-glucuronate; UDP-N-acetyl-D-galactosamine; N-Acetylneuraminate; D-Mannose 6-phosphate; GDP-L-fucose; CDP-glucose; UDP-D-galacturonate; D-Mannose 1-phosphate; N-Acetyl-D-mannosamine; dTDP-4-dehydro-beta-L-rhamnose; dTDP-glucose; UDP-N-acetyl-D-mannosamine; CDP-4-dehydro-6-deoxy-D-glucose; GDP-4-dehydro-6-deoxy-D-mannose; CDP-abequose; UDP-L-iduronate; GDP-6-deoxy-D-talose; GDP-6-deoxy-D-mannose; dTDP-6-deoxy-beta-L-talose; dTDP-L-rhamnose; CDP-3,6-dideoxy-D-glucose; CDP-3,6-dideoxy-D-mannose; UDP-alpha-D-galactofuranose; dTDP-4-amino-4,6-dideoxy-D-glucose; CDP-4-dehydro-3,6-dideoxy-D-glucose; dTDP-4-amino-4,6-dideoxy-D-galactose; N-Acetyl-alpha-D-glucosamine 1-phosphate; UDP-N-acetyl-2-amino-2-deoxy-D-glucuronate; UDP-2-acetamido-4-dehydro-2,6-dideoxyglucose; UDP-2-acetamido-4-amino-2,4,6-trideoxy-alpha-D-glucose; dTDP-4-acetamido-4,6-dideoxy-D-glucose; UDP-N-acetyl-D-mannosaminouronate; dTDP-D-fucose; dTDP-4-oxo-6-deoxy-D-glucose; dTDP-3-oxo-6-deoxy-D-glucose; dTDP-3-amino-3,6-dideoxy-D-glucose; UDP-N-acetyl-D-galactosaminuronic acid; CDP-4-dehydro-3,6-dideoxy-D-glucose epimer; CDP-ascarylose; UDP-2,3-diacetamido-2,3-dideoxy-alpha-D-glucuronate; UDP-2,3-diacetamido-2,3-dideoxy-alpha-D-mannuronate; UDP-2-acetamido-2,6-dideoxy-beta-L-arabino-hexos-4-ulose; dTDP-3-amino-3,6-dideoxy-alpha-D-galactopyranose; dTDP-3-dehydro-6-deoxy-alpha-D-galactopyranose; UDP-4-amino-4,6-dideoxy-N-acetyl-beta-L-altrosamine; UDP-2,4-bis(acetamido)-2,4,6-trideoxy-beta-L-altropyranose; 2,4-Bis(acetamido)-2,4,6-trideoxy-beta-L-altropyranose; Pseudaminic acid; CMP-pseudaminic acid; dTDP-3-acetamido-3,6-dideoxy-alpha-D-galactopyranose; UDP-2-acetamido-3-amino-2,3-dideoxy-alpha-D-glucuronate; UDP-2-acetamido-2-deoxy-alpha-D-ribo-hex-3-uluronate; dTDP-4-acetamido-4,6-dideoxy-alpha-D-galactose; GDP-4-dehydro-3,6-dideoxy-alpha-D-mannose; GDP-beta-L-colitose; GDP-4-amino-4,6-dideoxy-alpha-D-mannose; GDP-4-acetamido-4,6-dideoxy-alpha-D-mannose; dTDP-alpha-D-fucofuranose; UDP-2-acetamido-2,6-dideoxy-beta-L-talose; UDP-2-acetamido-2,6-dideoxy-beta-L-lyxo-4-hexulose; UDP-N-acetyl-beta-L-fucosamine; UDP-2-acetamido-2-deoxy-alpha-D-galacturonamide; UDP-2,3-dideoxy-2-acetamido-3-acetamidino-alpha-D-mannuronic acid; UDP-2-acetamido-4-(D-alanylamino)-2,4,6-trideoxy-alpha-D-glucopyranose; UDP-2-acetamido-4-(D-alanylamino)-2,4,6-trideoxy-alpha-D-mannopyranose; 2-Acetamido-4-(D-alanylamino)-2,4,6-trideoxy-D-mannopyranose; 5-N-Acetyl-7-N-(D-alanyl)-legionaminic acid; CMP-5-N-acetyl-7-N-(D-alanyl)-legionaminic acid; UDP-2,4-diacetamido-2,4,6-trideoxy-beta-L-idose; UDP-2,4-diacetamido-2,4,6-trideoxy-beta-L-gulose; 2,4-Diacetamido-2,4,6-trideoxy-beta-L-gulose; 5,7-Diacetamido-3,5,7,9-tetradeoxy-L-glycero-D-galacto-non-2-ulosonic acid; CMP-5,7-diacetamido-3,5,7,9-tetradeoxy-L-glycero-D-galacto-non-2-ulosonic acid; dTDP-3-acetamido-3,6-dideoxy-alpha-D-glucose; UDP-2-acetamido-2,6-dideoxy-beta-L-mannose; UDP-2-acetamido-2,6-dideoxy-beta-L-glucose; UDP-2-acetamido-2,6-dideoxy-alpha-D-galactose; UDP-2-acetamido-2,6-dideoxy-alpha-D-glucose; UDP-2,6-dideoxy-2-acetamidino-beta-L-galactose; UDP-4-amino-4,6-dideoxy-N-acetyl-beta-L-idosamine; GDP-N-formyl-alpha-D-perosamine; UDP-2-acetamido-4-amino-2,4,6-trideoxy-D-galactose; UDP-2-acetamido-2-deoxy-L-altruronic acid

This pathway is O-Antigen nucleotide sugar biosynthesis - Thalassolituus oleivorans R6-15.
KEGG pathway tor00541
Class: Metabolism > Glycan biosynthesis and metabolism

The O-antigen is a repetitive glycan polymer with a repeat unit of two to six sugar residues, and comprises the outermost and immunogenic domain of the lipopolysaccharide (map00540). Most of the sugar residues are derived from nucleotide sugars and the genes for their biosynthesis seem to be well conserved among Gram-negative bacterial species. They include UDP-sugars synthesized from Glc-1P via UDP-Glc or from GlcNAc-1P via UDP-GlcNAc, GDP-sugars synthesized from Fru-6P via GDP-Man, and dTDP-sugars and CDP-sugars synthesized from Glc-1P via dTDP-Glc and CDP-Glc, respectively. CMP-sugars are also synthesized from UDP-GlcNAc. The O-antigen nucleotide sugar biosynthesis genes often form gene clusters with glycosyltransferase genes and other processing genes such as for translocation and polymerization.

[Modules complete in this genome]
  CMP-KDO biosynthesis, ribulose-5P => CMP-KDO (M00063)
  ADP-LDmanHep biosynthesis, sedoheptulose-7P => ADP-LDmanHep (M00064)
  dTDP-L-Rha biosynthesis, Glc-1P => dTDP-L-Rha (M00793)
  GDP-L-Fuc biosynthesis, GDP-Man => GDP-L-Fuc (M01016)
  GDP-DDmanHep biosynthesis, sedoheptulose-7P => GDP-DDmanHep (M01028)
  UDP-ManNAc3NAcA biosynthesis, UDP-GlcNAc => UDP-ManNAc3NAcA (M01035)

[Related pathways]
  Amino sugar and nucleotide sugar metabolism
